2702.491 (emmamglass/bacterialvaginosis_interactions): Exchange and demand reactions
Organism: Gardnerella vaginalis
74 reactions.

Boundary reactions, extracellular, both ways: Co3+; fructoselysine; Citrate; Selenocysteine; FADH2; Farnesyldiphosphate; Ca2+; fe3; Catechol; dAMP; Na+; L-Prolinylglycine; Cl-; Supraene; Sulfate; Trithionate; Dethiobiotin; Sphinganine 1-phosphate; hexadecanoyl-acp; UDP-N-acetylglucosamine; Quinolinate; Tetradecenoyl-CoA; L-ala-L-leu; Mn2+; L-alanine-D-glutamate-meso-2,6-diaminoheptanedioate-D-alanine; 3MOP; Malonyl-CoA; L-ala-L-gln; Oxaloacetate; Ala-Ala; Cellotetraose; L-met-L-ala; TPP; tetracosanoate; Acetyl-ACP; Mg; Celloheptaose; Tetrathionate; L-ala-L-his; 3-Methyl-2-oxobutanoate; Selenite; Farnesylfarnesylgeraniol; 5-Methyltetrahydrofolate; K+; Sulfite; methymenaquinol 7; H+; H2O; O2; Ubiquinol-8; L-Alanine; L-Arginine; L-Asparagine; L-Aspartate; L-Cysteine; L-Glutamine; L-Glutamate; Glycine; L-Histidine; L-Isoleucine; L-Leucine; L-Lysine; L-Methionine; L-Phenylalanine; L-Proline; L-Serine; L-Threonine; L-Tryptophan; L-Tyrosine; L-Valine; D-Glucose; Co2+; Fe2+.

Boundary reactions, cytosol, leaves the system: Biomass.